L-tyrosine biosynthesis III in an organism or community that the file does not name
Subsystem of AC (cumbof/muODE), a genome-scale metabolic model of an organism or community that the file does not name. It holds 3 reactions and 4 genes.

- Chorismate -> Prephenate in the cytosol. Chorismate pyruvatemutase (EC 5.4.99.5), no gene assigned. KEGG R01715; MetaNetX MNXR96708.
- Oxaloacetate + Pretyrosine <-> L-Aspartate + Prephenate in the cytosol. L-arogenate:2-oxoglutarate aminotransferase (EC 2.6.1.1, 2.6.1.57, 2.6.1.27), encoded by CP102254_1_1375 or CP102254_1_2541 or CP102254_1_405 or CP102254_1_563. KEGG R01731; MetaNetX MNXR107146.
- 2-Oxoglutarate + Pretyrosine <-> L-Glutamate + Prephenate in the cytosol. L-arogenate:2-oxoglutarate aminotransferase (EC 2.6.1.79), encoded by CP102254_1_405 or CP102254_1_563. KEGG R07276; MetaNetX MNXR110959.

Genes: CP102254_1_1375, CP102254_1_2541, CP102254_1_405, CP102254_1_563